One subsystem of iMR539_curated (GabYvonDurocher/etcGEMs), a genome-scale metabolic model of an organism or community that the file does not name: 4 reactions and 9 genes.

- NAD + Dihydrolipoamide ⇌ H+ + NADH + Lipoamide in the cytosol. Dihydrolipoamide:NAD+ oxidoreductase (EC 1.8.1.4), encoded by MMP1332.
- L-Malate ⇌ Fumarate + H2O in the cytosol. (S)-Malate hydro-lyase (EC 4.2.1.2), encoded by MMP0130 or MMP1548.
- CoA + Succinate + ATP ⇌ Phosphate + ADP + Succinyl-CoA in the cytosol. Succinate:CoA ligase (ADP-forming) (EC 6.2.1.4, 6.2.1.5), encoded by MMP1105 and MMP0955.
- H+ + CO2 + Reducedferredoxin + Succinyl-CoA ⇌ CoA + 2-Oxoglutarate + Oxidizedferredoxin in the cytosol. 2-oxoglutarate synthase (rev) (EC 1.2.7.3), encoded by MMP1687 and MMP1316 and MMP0003 and MMP1315.

Genes: MMP1332, MMP0130, MMP1548, MMP1105, MMP0955, MMP1687, MMP1316, MMP0003, MMP1315

Subsystem: TCA Cycle